A KEGG organism pathway
Organism: Listeria ivanovii subsp. londoniensis WSLC 30167 (Prokaryotes > Bacteria > Bacilli > Listeria)
Projected from a reference pathway through KEGG orthologs, so not all of it need apply to this organism.

Reaction sequence 1:
Step 1: beta-D-Glucose 6-phosphate => D-Glucono-1,5-lactone 6-phosphate. beta-D-Glucose 6-phosphate + NADP+ <=> D-Glucono-1,5-lactone 6-phosphate + NADPH + H+ (R02736, EC 1.1.1.363, 1.1.1.49). Catalysed by glucose-6-phosphate 1-dehydrogenase: JL58_10500. Alternatively: beta-D-Glucose 6-phosphate + NAD+ <=> D-Glucono-1,5-lactone 6-phosphate + NADH + H+ (R10907, EC 1.1.1.363). Catalysed by glucose-6-phosphate 1-dehydrogenase: JL58_10500.
Step 2: D-Glucono-1,5-lactone 6-phosphate => 6-Phospho-D-gluconate. D-Glucono-1,5-lactone 6-phosphate + H2O <=> 6-Phospho-D-gluconate (R02035, EC 3.1.1.31). Catalysed by 6-phosphogluconolactonase: JL58_02665.
Step 3: 6-Phospho-D-gluconate => D-Ribulose 5-phosphate. 6-Phospho-D-gluconate + NADP+ <=> D-Ribulose 5-phosphate + CO2 + NADPH + H+ (R01528, EC 1.1.1.44). Catalysed by 6-phosphogluconate dehydrogenase: JL58_07145. Alternatively: 6-Phospho-D-gluconate + NAD+ <=> D-Ribulose 5-phosphate + CO2 + NADH + H+ (R10221, EC 1.1.1.343). Catalysed by 6-phosphogluconate dehydrogenase: JL58_07145.
Step 4: D-Ribulose 5-phosphate <=> D-Xylulose 5-phosphate (R01529, EC 5.1.3.1). Catalysed by ribulose-phosphate 3-epimerase: JL58_03770, JL58_09675, JL58_13795, JL58_13805.
Step 5: From the product of step 3: D-Ribulose 5-phosphate <=> D-Ribose 5-phosphate. D-Ribose 5-phosphate <=> D-Ribulose 5-phosphate (R01056, EC 5.3.1.6). Catalysed by ribose 5-phosphate isomerase A: JL58_05145; ribose 5-phosphate isomerase B: JL58_01700, JL58_03775, JL58_13810, JL58_13875.
Step 6: D-Ribose 5-phosphate + D-Xylulose 5-phosphate <=> Sedoheptulose 7-phosphate + D-Glyceraldehyde 3-phosphate. Sedoheptulose 7-phosphate + D-Glyceraldehyde 3-phosphate <=> D-Ribose 5-phosphate + D-Xylulose 5-phosphate (R01641, EC 2.2.1.1). Catalysed by transketolase: JL58_01685, JL58_05425, JL58_05430, JL58_06795, JL58_13800.
Step 7: Sedoheptulose 7-phosphate + D-Glyceraldehyde 3-phosphate <=> D-Erythrose 4-phosphate + D-Fructose 6-phosphate (R08575, EC 2.2.1.2). Catalysed by transaldolase: JL58_01690, JL58_14465.
Step 8: D-Erythrose 4-phosphate + D-Xylulose 5-phosphate <=> D-Fructose 6-phosphate + D-Glyceraldehyde 3-phosphate. D-Fructose 6-phosphate + D-Glyceraldehyde 3-phosphate <=> D-Erythrose 4-phosphate + D-Xylulose 5-phosphate (R01067, EC 2.2.1.1). Catalysed by transketolase: JL58_01685, JL58_05425, JL58_05430, JL58_06795, JL58_13800.
Step 9: D-Fructose 6-phosphate <=> alpha-D-Glucose 6-phosphate. alpha-D-Glucose 6-phosphate <=> D-Fructose 6-phosphate (R13199, EC 5.3.1.9). Catalysed by glucose-6-phosphate isomerase: JL58_12230.
Step 10: alpha-D-Glucose 6-phosphate <=> beta-D-Glucose 6-phosphate (R02739, EC 5.3.1.9). Catalysed by glucose-6-phosphate isomerase: JL58_12230.

Reaction sequence 2 (genes listed for only part of it):
Step 1: D-Ribulose 5-phosphate + Formaldehyde <=> D-arabino-Hex-3-ulose 6-phosphate. Reaction R05338. No gene is listed for this step.
Step 2: D-arabino-Hex-3-ulose 6-phosphate <=> D-Fructose 6-phosphate. Reaction R05339. No gene is listed for this step.
Step 3: D-Fructose 6-phosphate => D-Fructose 1,6-bisphosphate. ATP + D-Fructose 6-phosphate <=> ADP + D-Fructose 1,6-bisphosphate (R00756, EC 2.7.1.11). Catalysed by 6-phosphofructokinase 1: JL58_08230.
Step 4: D-Fructose 1,6-bisphosphate <=> D-Glyceraldehyde 3-phosphate. D-Fructose 1,6-bisphosphate <=> Glycerone phosphate + D-Glyceraldehyde 3-phosphate (R01068, EC 4.1.2.13). Catalysed by fructose-bisphosphate aldolase, class II: JL58_01895, JL58_11345, JL58_11350.

Further reactions:
- D-Ribose 5-phosphate <=> 5-Phospho-alpha-D-ribose 1-diphosphate. ATP + D-Ribose 5-phosphate <=> AMP + 5-Phospho-alpha-D-ribose 1-diphosphate (R01049, EC 2.7.6.1). Catalysed by ribose-phosphate pyrophosphokinase: JL58_01050, JL58_02375.
- D-Fructose 1,6-bisphosphate => D-Fructose 6-phosphate. D-Fructose 1,6-bisphosphate + H2O <=> D-Fructose 6-phosphate + Orthophosphate (R00762, EC 3.1.3.11). Catalysed by fructose-1,6-bisphosphatase III: JL58_04325.
- alpha-D-Glucose 6-phosphate <=> beta-D-Fructose 6-phosphate (R02740, EC 5.3.1.9). Catalysed by glucose-6-phosphate isomerase: JL58_12230.
- D-Gluconic acid => 6-Phospho-D-gluconate. ATP + D-Gluconic acid <=> ADP + 6-Phospho-D-gluconate (R01737, EC 2.7.1.12). Catalysed by gluconokinase: JL58_14280.
- alpha-D-Ribose 1-phosphate <=> D-Ribose 5-phosphate (R01057, EC 5.4.2.2, 5.4.2.7). Catalysed by phosphoglucomutase: JL58_12775; phosphopentomutase: JL58_10390.
- 2-Deoxy-D-ribose 1-phosphate <=> 2-Deoxy-D-ribose 5-phosphate (R02749, EC 5.4.2.7). Catalysed by phosphopentomutase: JL58_10390.
- 2-Deoxy-D-ribose 5-phosphate <=> D-Glyceraldehyde 3-phosphate. 2-Deoxy-D-ribose 5-phosphate <=> D-Glyceraldehyde 3-phosphate + Acetaldehyde (R01066, EC 4.1.2.4). Catalysed by deoxyribose-phosphate aldolase: JL58_10595.

The pathway described above: Pentose phosphate pathway - Listeria ivanovii subsp. londoniensis WSLC 30167
KEGG pathway lia00030
Class: Metabolism > Carbohydrate metabolism

The pentose phosphate pathway is a process of glucose turnover that produces NADPH as reducing equivalents and pentoses as essential parts of nucleotides. There are two different phases in the pathway. One is irreversible oxidative phase in which glucose-6P is converted to ribulose-5P by oxidative decarboxylation, and NADPH is generated. The other is reversible non-oxidative phase in which phosphorylated sugars are interconverted to generate xylulose-5P, ribulose-5P, and ribose-5P. Phosphoribosyl pyrophosphate (PRPP) formed from ribose-5P is an activated compound used in the biosynthesis of histidine and purine/pyrimidine nucleotides. This pathway map also shows the Entner-Doudoroff pathway where 6-P-gluconate is dehydrated and then cleaved into pyruvate and glyceraldehyde-3P.

Modules complete in this genome:
- Pentose phosphate pathway (Pentose phosphate cycle) (M00004)
- PRPP biosynthesis, ribose-5P => PRPP (M00005)
- Pentose phosphate pathway, oxidative phase, glucose-6P => ribulose-5P (M00006)
- Pentose phosphate pathway, non-oxidative phase, fructose-6P => ribose-5P (M00007)
